# Biosynthesis of amino acids - Sphingobacterium sp. 21
KEGG pathway shg01230
Organism: Sphingobacterium sp. 21 (Prokaryotes > Bacteria > Bacteroidota > Sphingobacterium)
Genes are placed on KEGG's reference pathway by orthology. The organism may not use every step.
Class: Pathway map

This map presents a modular architecture of the biosynthesis pathways of twenty amino acids, which may be viewed as consisting of the core part and its extensions. The core part is the KEGG module for conversion of three-carbon compounds from glyceraldehyde-3P to pyruvate, together with the pathways around serine and glycine. This KEGG module is the most conserved one in the KEGG MODULE database and is found in almost all the completely sequenced genomes. The extensions are the pathways containing the reaction modules RM001, RM033, RM032, and RM002 for biosynthesis of branched-chain amino acids (left) and basic amino acids (bottom), and the pathways for biosynthesis of histidine and aromatic amino acids (top right). It is interesting to note that the so-called essential amino acids that cannot be synthesized in human and other organisms generally appear in these extensions. Furthermore, the bottom extension of basic amino acids appears to be most divergent containing multiple pathways for lysine biosynthesis and multiple gene sets for arginine biosynthesis.

[Valine/isoleucine biosynthesis, pyruvate => valine / 2-oxobutanoate => isoleucine (module M00019, complete in this genome)]
(1) Pyruvate => (S)-2-Acetolactate. (S)-2-Acetolactate + CO2 <=> 2 Pyruvate (R00226, EC 2.2.1.6). Catalysed by acetolactate synthase I/II/III large subunit: Sph21_2289; acetolactate synthase I/III small subunit: Sph21_2287.
(2) (S)-2-Acetolactate <=> 3-Hydroxy-3-methyl-2-oxobutanoic acid (R05071, EC 1.1.1.86). Catalysed by ketol-acid reductoisomerase: Sph21_2285.
(3) 3-Hydroxy-3-methyl-2-oxobutanoic acid => (R)-2,3-Dihydroxy-3-methylbutanoate. (R)-2,3-Dihydroxy-3-methylbutanoate + NADP+ <=> 3-Hydroxy-3-methyl-2-oxobutanoic acid + NADPH + H+ (R04440, EC 1.1.1.86). Catalysed by ketol-acid reductoisomerase: Sph21_2285.
* Alternative to steps 2-3: (S)-2-Acetolactate => (R)-2,3-Dihydroxy-3-methylbutanoate. (R)-2,3-Dihydroxy-3-methylbutanoate + NADP+ <=> (S)-2-Acetolactate + NADPH + H+ (R04439, EC 1.1.1.86). Catalysed by ketol-acid reductoisomerase: Sph21_2285.
(4) (R)-2,3-Dihydroxy-3-methylbutanoate => 3-Methyl-2-oxobutanoic acid. (R)-2,3-Dihydroxy-3-methylbutanoate <=> 3-Methyl-2-oxobutanoic acid + H2O (R04441, EC 4.2.1.9). Catalysed by dihydroxy-acid dehydratase: Sph21_2290.
(5) 3-Methyl-2-oxobutanoic acid <=> L-Valine. L-Valine + 2-Oxoglutarate <=> 3-Methyl-2-oxobutanoic acid + L-Glutamate (R01214, EC 2.6.1.42). Catalysed by branched-chain amino acid aminotransferase: Sph21_0743, Sph21_3549.
(6) New starting compound: 2-Oxobutanoate => (S)-2-Aceto-2-hydroxybutanoate. Pyruvate + 2-Oxobutanoate <=> (S)-2-Aceto-2-hydroxybutanoate + CO2 (R08648, EC 2.2.1.6). Catalysed by acetolactate synthase I/II/III large subunit: Sph21_2289; acetolactate synthase I/III small subunit: Sph21_2287.
(7) (S)-2-Aceto-2-hydroxybutanoate <=> (R)-3-Hydroxy-3-methyl-2-oxopentanoate (R05069, EC 1.1.1.86). Catalysed by ketol-acid reductoisomerase: Sph21_2285.
(8) (R)-3-Hydroxy-3-methyl-2-oxopentanoate => (R)-2,3-Dihydroxy-3-methylpentanoate. (R)-2,3-Dihydroxy-3-methylpentanoate + NADP+ <=> (R)-3-Hydroxy-3-methyl-2-oxopentanoate + NADPH + H+ (R05068, EC 1.1.1.86). Catalysed by ketol-acid reductoisomerase: Sph21_2285.
(9) (R)-2,3-Dihydroxy-3-methylpentanoate => (S)-3-Methyl-2-oxopentanoic acid. (R)-2,3-Dihydroxy-3-methylpentanoate <=> (S)-3-Methyl-2-oxopentanoic acid + H2O (R05070, EC 4.2.1.9). Catalysed by dihydroxy-acid dehydratase: Sph21_2290.
(10) (S)-3-Methyl-2-oxopentanoic acid <=> L-Isoleucine. L-Isoleucine + 2-Oxoglutarate <=> (S)-3-Methyl-2-oxopentanoic acid + L-Glutamate (R02199, EC 2.6.1.42). Catalysed by branched-chain amino acid aminotransferase: Sph21_0743, Sph21_3549.

[Lysine biosynthesis, DAP aminotransferase pathway, aspartate => lysine (module M00527, complete in this genome)]
(1) L-Aspartate => 4-Phospho-L-aspartate. ATP + L-Aspartate <=> ADP + 4-Phospho-L-aspartate (R00480, EC 2.7.2.4). Catalysed by aspartate kinase: Sph21_3171, Sph21_4675; bifunctional aspartokinase / homoserine dehydrogenase 1: Sph21_1430.
(2) 4-Phospho-L-aspartate => L-Aspartate 4-semialdehyde. L-Aspartate 4-semialdehyde + Orthophosphate + NADP+ <=> 4-Phospho-L-aspartate + NADPH + H+ (R02291, EC 1.2.1.11). Catalysed by aspartate-semialdehyde dehydrogenase: Sph21_1075.
(3) L-Aspartate 4-semialdehyde => (2S,4S)-4-Hydroxy-2,3,4,5-tetrahydrodipicolinate. L-Aspartate 4-semialdehyde + Pyruvate <=> (2S,4S)-4-Hydroxy-2,3,4,5-tetrahydrodipicolinate + H2O (R10147, EC 4.3.3.7). Catalysed by 4-hydroxy-tetrahydrodipicolinate synthase: Sph21_0049, Sph21_2300, Sph21_4588.
(4) (2S,4S)-4-Hydroxy-2,3,4,5-tetrahydrodipicolinate => 2,3,4,5-Tetrahydrodipicolinate. 2,3,4,5-Tetrahydrodipicolinate + NAD+ + H2O <=> (2S,4S)-4-Hydroxy-2,3,4,5-tetrahydrodipicolinate + NADH + H+ (R04198, EC 1.17.1.8). Catalysed by 4-hydroxy-tetrahydrodipicolinate reductase: Sph21_0425. Alternatively: 2,3,4,5-Tetrahydrodipicolinate + NADP+ + H2O <=> (2S,4S)-4-Hydroxy-2,3,4,5-tetrahydrodipicolinate + NADPH + H+ (R04199, EC 1.17.1.8). Catalysed by 4-hydroxy-tetrahydrodipicolinate reductase: Sph21_0425.
(5) 2,3,4,5-Tetrahydrodipicolinate => LL-2,6-Diaminoheptanedioate. LL-2,6-Diaminoheptanedioate + 2-Oxoglutarate <=> 2,3,4,5-Tetrahydrodipicolinate + L-Glutamate + H2O (R07613, EC 2.6.1.83). Catalysed by LL-diaminopimelate aminotransferase: Sph21_1606.
(6) LL-2,6-Diaminoheptanedioate <=> meso-2,6-Diaminoheptanedioate (R02735, EC 5.1.1.7). Catalysed by diaminopimelate epimerase: Sph21_1106.
(7) meso-2,6-Diaminoheptanedioate => L-Lysine. meso-2,6-Diaminoheptanedioate <=> L-Lysine + CO2 (R00451, EC 4.1.1.20). Catalysed by diaminopimelate decarboxylase: Sph21_3172.

[Histidine biosynthesis, PRPP => histidine (module M00026, complete in this genome)]
(1) 5-Phospho-alpha-D-ribose 1-diphosphate => 1-(5-Phospho-D-ribosyl)-ATP. 1-(5-Phospho-D-ribosyl)-ATP + Diphosphate <=> ATP + 5-Phospho-alpha-D-ribose 1-diphosphate (R01071, EC 2.4.2.17). Catalysed by ATP phosphoribosyltransferase: Sph21_5142.
(2) 1-(5-Phospho-D-ribosyl)-ATP => Phosphoribosyl-AMP. 1-(5-Phospho-D-ribosyl)-ATP + H2O <=> Phosphoribosyl-AMP + Diphosphate (R04035, EC 3.6.1.31). Catalysed by phosphoribosyl-AMP cyclohydrolase / phosphoribosyl-ATP pyrophosphohydrolase: Sph21_5149.
(3) Phosphoribosyl-AMP => 5-(5-Phospho-D-ribosylaminoformimino)-1-(5-phosphoribosyl)-imidazole-4-carboxamide. Phosphoribosyl-AMP + H2O <=> 5-(5-Phospho-D-ribosylaminoformimino)-1-(5-phosphoribosyl)-imidazole-4-carboxamide (R04037, EC 3.5.4.19). Catalysed by phosphoribosyl-AMP cyclohydrolase / phosphoribosyl-ATP pyrophosphohydrolase: Sph21_5149.
(4) 5-(5-Phospho-D-ribosylaminoformimino)-1-(5-phosphoribosyl)-imidazole-4-carboxamide <=> N-(5'-Phospho-D-1'-ribulosylformimino)-5-amino-1-(5''-phospho-D-ribosyl)-4-imidazolecarboxamide (R04640, EC 5.3.1.16). Catalysed by phosphoribosylformimino-5-aminoimidazole carboxamide ribotide isomerase: Sph21_5147.
(5) N-(5'-Phospho-D-1'-ribulosylformimino)-5-amino-1-(5''-phospho-D-ribosyl)-4-imidazolecarboxamide => D-erythro-1-(Imidazol-4-yl)glycerol 3-phosphate. N-(5'-Phospho-D-1'-ribulosylformimino)-5-amino-1-(5''-phospho-D-ribosyl)-4-imidazolecarboxamide + L-Glutamine <=> D-erythro-1-(Imidazol-4-yl)glycerol 3-phosphate + 1-(5'-Phosphoribosyl)-5-amino-4-imidazolecarboxamide + L-Glutamate (R04558, EC 4.3.2.10). Catalysed by imidazole glycerol-phosphate synthase subunit HisF: Sph21_5148; imidazole glycerol-phosphate synthase subunit HisH: Sph21_5146.
(6) D-erythro-1-(Imidazol-4-yl)glycerol 3-phosphate => 3-(Imidazol-4-yl)-2-oxopropyl phosphate. D-erythro-1-(Imidazol-4-yl)glycerol 3-phosphate <=> 3-(Imidazol-4-yl)-2-oxopropyl phosphate + H2O (R03457, EC 4.2.1.19). Catalysed by imidazoleglycerol-phosphate dehydratase / histidinol-phosphatase: Sph21_5145.
(7) 3-(Imidazol-4-yl)-2-oxopropyl phosphate => L-Histidinol phosphate. L-Histidinol phosphate + 2-Oxoglutarate <=> 3-(Imidazol-4-yl)-2-oxopropyl phosphate + L-Glutamate (R03243, EC 2.6.1.9). Catalysed by histidinol-phosphate aminotransferase: Sph21_5144.
(8) L-Histidinol phosphate => L-Histidinol. L-Histidinol phosphate + H2O <=> L-Histidinol + Orthophosphate (R03013, EC 3.1.3.15). Catalysed by imidazoleglycerol-phosphate dehydratase / histidinol-phosphatase: Sph21_5145.
(9) L-Histidinol => L-Histidinal. L-Histidinol + NAD+ <=> L-Histidinal + NADH + H+ (R03012, EC 1.1.1.23). Catalysed by histidinol dehydrogenase: Sph21_5143.
(10) L-Histidinal => L-Histidine. L-Histidinal + H2O + NAD+ <=> L-Histidine + NADH + H+ (R01163, EC 1.1.1.23). Catalysed by histidinol dehydrogenase: Sph21_5143.

[Tryptophan biosynthesis, chorismate => tryptophan (module M00023, complete in this genome)]
(1) Chorismate => Anthranilate. Chorismate + Ammonia <=> Anthranilate + Pyruvate + H2O (R00985, EC 4.1.3.27). Catalysed by anthranilate synthase component I: Sph21_1506; anthranilate synthase component II: Sph21_1507. Alternatively: Chorismate + L-Glutamine <=> Anthranilate + Pyruvate + L-Glutamate (R00986, EC 4.1.3.27). Catalysed by anthranilate synthase component I: Sph21_1506; anthranilate synthase component II: Sph21_1507.
(2) Anthranilate => N-(5-Phospho-D-ribosyl)anthranilate. N-(5-Phospho-D-ribosyl)anthranilate + Diphosphate <=> Anthranilate + 5-Phospho-alpha-D-ribose 1-diphosphate (R01073, EC 2.4.2.18). Catalysed by anthranilate phosphoribosyltransferase: Sph21_3100.
(3) N-(5-Phospho-D-ribosyl)anthranilate <=> 1-(2-Carboxyphenylamino)-1-deoxy-D-ribulose 5-phosphate (R03509, EC 5.3.1.24). Catalysed by phosphoribosylanthranilate isomerase: Sph21_3101.
(4) 1-(2-Carboxyphenylamino)-1-deoxy-D-ribulose 5-phosphate => Indoleglycerol phosphate. 1-(2-Carboxyphenylamino)-1-deoxy-D-ribulose 5-phosphate <=> Indoleglycerol phosphate + CO2 + H2O (R03508, EC 4.1.1.48). Catalysed by indole-3-glycerol phosphate synthase: Sph21_1508.
(5) Indoleglycerol phosphate => L-Tryptophan. L-Serine + Indoleglycerol phosphate <=> L-Tryptophan + D-Glyceraldehyde 3-phosphate + H2O (R02722, EC 4.2.1.20). Catalysed by tryptophan synthase alpha chain: Sph21_3103; tryptophan synthase beta chain: Sph21_3102.

[Glycolysis, core module involving three-carbon compounds (module M00002, complete in this genome)]
(1) Glycerone phosphate <=> D-Glyceraldehyde 3-phosphate. D-Glyceraldehyde 3-phosphate <=> Glycerone phosphate (R01015, EC 5.3.1.1). Catalysed by triosephosphate isomerase (TIM): Sph21_3045.
(2) D-Glyceraldehyde 3-phosphate <=> 3-Phospho-D-glyceroyl phosphate. D-Glyceraldehyde 3-phosphate + Orthophosphate + NAD+ <=> 3-Phospho-D-glyceroyl phosphate + NADH + H+ (R01061, EC 1.2.1.12). Catalysed by glyceraldehyde 3-phosphate dehydrogenase (phosphorylating): Sph21_0067, Sph21_3255, Sph21_3892, Sph21_5090.
(3) 3-Phospho-D-glyceroyl phosphate <=> 3-Phospho-D-glycerate. ATP + 3-Phospho-D-glycerate <=> ADP + 3-Phospho-D-glyceroyl phosphate (R01512, EC 2.7.2.3). Catalysed by phosphoglycerate kinase: Sph21_0066.
(4) 3-Phospho-D-glycerate <=> 2-Phospho-D-glycerate. 2-Phospho-D-glycerate <=> 3-Phospho-D-glycerate (R01518, EC 5.4.2.12). Catalysed by 2,3-bisphosphoglycerate-independent phosphoglycerate mutase: Sph21_2987.
(5) 2-Phospho-D-glycerate <=> Phosphoenolpyruvate. 2-Phospho-D-glycerate <=> Phosphoenolpyruvate + H2O (R00658, EC 4.2.1.11). Catalysed by enolase 1/2/3: Sph21_0335.
(6) Phosphoenolpyruvate => Pyruvate. ATP + Pyruvate <=> ADP + Phosphoenolpyruvate (R00200, EC 2.7.1.40). Catalysed by pyruvate kinase: Sph21_1354.

[Threonine biosynthesis, aspartate => homoserine => threonine (module M00018, complete in this genome)]
(1) L-Aspartate => 4-Phospho-L-aspartate. Reaction R00480 (Sph21_3171, Sph21_4675, Sph21_1430), as in step 1 of module M00527.
(2) 4-Phospho-L-aspartate => L-Aspartate 4-semialdehyde. Reaction R02291 (Sph21_1075), as in step 2 of module M00527.
(3) L-Aspartate 4-semialdehyde => L-Homoserine. L-Homoserine + NAD+ <=> L-Aspartate 4-semialdehyde + NADH + H+ (R01773, EC 1.1.1.3). Catalysed by homoserine dehydrogenase: Sph21_3383; bifunctional aspartokinase / homoserine dehydrogenase 1: Sph21_1430. Alternatively: L-Homoserine + NADP+ <=> L-Aspartate 4-semialdehyde + NADPH + H+ (R01775, EC 1.1.1.3). Catalysed by homoserine dehydrogenase: Sph21_3383; bifunctional aspartokinase / homoserine dehydrogenase 1: Sph21_1430.
(4) L-Homoserine => O-Phospho-L-homoserine. ATP + L-Homoserine <=> ADP + O-Phospho-L-homoserine (R01771, EC 2.7.1.39). Catalysed by homoserine kinase: Sph21_1429.
(5) O-Phospho-L-homoserine => L-Threonine. O-Phospho-L-homoserine + H2O <=> L-Threonine + Orthophosphate (R01466, EC 4.2.3.1). Catalysed by threonine synthase: Sph21_1428.

[Pentose phosphate pathway, non-oxidative phase, fructose-6P => ribose-5P (module M00007, complete in this genome)]
(1) D-Fructose 6-phosphate + D-Glyceraldehyde 3-phosphate <=> D-Erythrose 4-phosphate + D-Xylulose 5-phosphate (R01067, EC 2.2.1.1). Catalysed by transketolase: Sph21_2191, Sph21_2617, Sph21_2618, Sph21_3915, Sph21_3916.
(2) D-Erythrose 4-phosphate + D-Fructose 6-phosphate <=> Sedoheptulose 7-phosphate + D-Glyceraldehyde 3-phosphate. Sedoheptulose 7-phosphate + D-Glyceraldehyde 3-phosphate <=> D-Erythrose 4-phosphate + D-Fructose 6-phosphate (R08575, EC 2.2.1.2). Catalysed by transaldolase: Sph21_2192, Sph21_3182.
(3) Sedoheptulose 7-phosphate + D-Glyceraldehyde 3-phosphate <=> D-Ribose 5-phosphate + D-Xylulose 5-phosphate (R01641, EC 2.2.1.1). Catalysed by transketolase: Sph21_2191, Sph21_2617, Sph21_2618, Sph21_3915, Sph21_3916.
(4) D-Xylulose 5-phosphate <=> D-Ribulose 5-phosphate. D-Ribulose 5-phosphate <=> D-Xylulose 5-phosphate (R01529, EC 5.1.3.1). Catalysed by ribulose-phosphate 3-epimerase: Sph21_3089.
(5) D-Ribulose 5-phosphate <=> D-Ribose 5-phosphate. D-Ribose 5-phosphate <=> D-Ribulose 5-phosphate (R01056, EC 5.3.1.6). Catalysed by ribose 5-phosphate isomerase B: Sph21_0015, Sph21_4275.

[Isoleucine biosynthesis, pyruvate => 2-oxobutanoate (module M00535, complete in this genome)]
(1) Pyruvate => (R)-2-Methylmalate. Acetyl-CoA + Pyruvate + H2O <=> (R)-2-Methylmalate + CoA (R07399, EC 2.3.3.21). Catalysed by (R)-citramalate synthase: Sph21_2280.
(2) (R)-2-Methylmalate => 2-Methylmaleate. (R)-2-Methylmalate <=> 2-Methylmaleate + H2O (R03896, EC 4.2.1.35). Catalysed by 3-isopropylmalate/(R)-2-methylmalate dehydratase large subunit: Sph21_2282; 3-isopropylmalate/(R)-2-methylmalate dehydratase small subunit: Sph21_2281.
(3) 2-Methylmaleate => D-erythro-3-Methylmalate. 2-Methylmaleate + H2O <=> D-erythro-3-Methylmalate (R03898, EC 4.2.1.35). Catalysed by 3-isopropylmalate/(R)-2-methylmalate dehydratase large subunit: Sph21_2282; 3-isopropylmalate/(R)-2-methylmalate dehydratase small subunit: Sph21_2281.
(4) D-erythro-3-Methylmalate => 2-Oxobutanoate. 2-Oxobutanoate + CO2 + NADH + H+ <=> D-erythro-3-Methylmalate + NAD+ (R00994, EC 1.1.1.85). Catalysed by 3-isopropylmalate dehydrogenase: Sph21_2279.

[Citrate cycle, first carbon oxidation, oxaloacetate => 2-oxoglutarate (module M00010, complete in this genome)]
(1) Oxaloacetate + Acetyl-CoA => Citrate. Citrate + CoA <=> Acetyl-CoA + H2O + Oxaloacetate (R00351, EC 2.3.3.1, 2.3.3.5). Catalysed by citrate synthase: Sph21_3626; 2-methylcitrate synthase: Sph21_4145.
(2) Citrate => Isocitrate. Citrate <=> cis-Aconitate + H2O (R01325, EC 4.2.1.3). Catalysed by aconitate hydratase: Sph21_0046, Sph21_2236. Then: Isocitrate <=> cis-Aconitate + H2O (R01900, EC 4.2.1.3). Catalysed by aconitate hydratase: Sph21_0046, Sph21_2236. Alternatively: Citrate <=> Isocitrate (R01324, EC 4.2.1.3). Catalysed by aconitate hydratase: Sph21_0046, Sph21_2236.
(3) Isocitrate => 2-Oxoglutarate. Isocitrate + NADP+ <=> Oxalosuccinate + NADPH + H+ (R01899, EC 1.1.1.42). Catalysed by isocitrate dehydrogenase: Sph21_0366, Sph21_3146. Then: Oxalosuccinate <=> 2-Oxoglutarate + CO2 (R00268, EC 1.1.1.42). Catalysed by isocitrate dehydrogenase: Sph21_0366, Sph21_3146. Alternatively: Isocitrate + NADP+ <=> 2-Oxoglutarate + CO2 + NADPH + H+ (R00267, EC 1.1.1.42). Catalysed by isocitrate dehydrogenase: Sph21_0366, Sph21_3146.

[Proline biosynthesis, glutamate => proline (module M00015, complete in this genome)]
(1) L-Glutamate => L-Glutamyl 5-phosphate. ATP + L-Glutamate <=> ADP + L-Glutamyl 5-phosphate (R00239, EC 2.7.2.11). Catalysed by glutamate 5-kinase: Sph21_3653.
(2) L-Glutamyl 5-phosphate => L-Glutamate 5-semialdehyde. L-Glutamate 5-semialdehyde + Orthophosphate + NADP+ <=> L-Glutamyl 5-phosphate + NADPH + H+ (R03313, EC 1.2.1.41). Catalysed by glutamate-5-semialdehyde dehydrogenase: Sph21_3652.
(3) L-Glutamate 5-semialdehyde => (S)-1-Pyrroline-5-carboxylate. L-Glutamate 5-semialdehyde <=> (S)-1-Pyrroline-5-carboxylate + H2O (R03314). Non-enzymatic.
(4) (S)-1-Pyrroline-5-carboxylate => L-Proline. L-Proline + NADP+ <=> (S)-1-Pyrroline-5-carboxylate + NADPH + H+ (R01251, EC 1.5.1.2). Catalysed by pyrroline-5-carboxylate reductase: Sph21_1040.

[Cysteine biosynthesis, serine => cysteine (module M00021, complete in this genome)]
(1) L-Serine => O-Acetyl-L-serine. L-Serine + Acetyl-CoA <=> O-Acetyl-L-serine + CoA (R00586, EC 2.3.1.30). Catalysed by serine O-acetyltransferase: Sph21_2030, Sph21_4128.
(2) O-Acetyl-L-serine + Hydrogen sulfide => L-Cysteine. O-Acetyl-L-serine + Hydrogen sulfide <=> L-Cysteine + Acetate (R00897, EC 2.5.1.47). Catalysed by cysteine synthase: Sph21_4638.

[Cysteine biosynthesis, homocysteine + serine => cysteine (module M00338, complete in this genome)]
(1) L-Serine + L-Homocysteine => L-Cystathionine. L-Serine + L-Homocysteine <=> L-Cystathionine + H2O (R01290, EC 4.2.1.22). Catalysed by cystathionine beta-synthase: Sph21_2928.
(2) L-Cystathionine => L-Cysteine. L-Cystathionine + H2O <=> L-Cysteine + Ammonia + 2-Oxobutanoate (R01001, EC 4.4.1.1). Catalysed by cystathionine gamma-lyase: Sph21_4650.

[Lysine biosynthesis, succinyl-DAP pathway, aspartate => lysine (module M00016, partly present)]
(1) L-Aspartate => 4-Phospho-L-aspartate. Reaction R00480 (Sph21_3171, Sph21_4675, Sph21_1430), as in step 1 of module M00527.
(2) 4-Phospho-L-aspartate => L-Aspartate 4-semialdehyde. Reaction R02291 (Sph21_1075), as in step 2 of module M00527.
(3) L-Aspartate 4-semialdehyde => (2S,4S)-4-Hydroxy-2,3,4,5-tetrahydrodipicolinate. Reaction R10147 (Sph21_0049, Sph21_2300, Sph21_4588), as in step 3 of module M00527.
(4) (2S,4S)-4-Hydroxy-2,3,4,5-tetrahydrodipicolinate => 2,3,4,5-Tetrahydrodipicolinate. Reaction R04198 (Sph21_0425), as in step 4 of module M00527. Alternatively: Reaction R04199 (Sph21_0425), as in step 4 of module M00527.
(5) 2,3,4,5-Tetrahydrodipicolinate => N-Succinyl-2-L-amino-6-oxoheptanedioate. Succinyl-CoA + 2,3,4,5-Tetrahydrodipicolinate + H2O <=> CoA + N-Succinyl-2-L-amino-6-oxoheptanedioate (R04365, EC 2.3.1.117). Catalysed by 2,3,4,5-tetrahydropyridine-2,6-dicarboxylate N-succinyltransferase: Sph21_2428.
(6) N-Succinyl-2-L-amino-6-oxoheptanedioate => N-Succinyl-LL-2,6-diaminoheptanedioate. N-Succinyl-LL-2,6-diaminoheptanedioate + 2-Oxoglutarate <=> N-Succinyl-2-L-amino-6-oxoheptanedioate + L-Glutamate (R04475, EC 2.6.1.17). Catalysed by acetylornithine/N-succinyldiaminopimelate aminotransferase: Sph21_1037.
(7) N-Succinyl-LL-2,6-diaminoheptanedioate => LL-2,6-Diaminoheptanedioate. Reaction R02734. No gene is listed for this step.
(8) LL-2,6-Diaminoheptanedioate => meso-2,6-Diaminoheptanedioate. Reaction R02735 (Sph21_1106), as in step 6 of module M00527.
(9) meso-2,6-Diaminoheptanedioate => L-Lysine. Reaction R00451 (Sph21_3172), as in step 7 of module M00527.

[Methionine biosynthesis, aspartate => homoserine => methionine (module M00017, partly present)]
(1) L-Aspartate => 4-Phospho-L-aspartate. Reaction R00480 (Sph21_3171, Sph21_4675, Sph21_1430), as in step 1 of module M00527.
(2) 4-Phospho-L-aspartate => L-Aspartate 4-semialdehyde. Reaction R02291 (Sph21_1075), as in step 2 of module M00527.
(3) L-Aspartate 4-semialdehyde => L-Homoserine. Reaction R01773 (Sph21_3383, Sph21_1430), as in step 3 of module M00018. Alternatively: Reaction R01775 (Sph21_3383, Sph21_1430), as in step 3 of module M00018.
(4) L-Homoserine => O-Succinyl-L-homoserine. Succinyl-CoA + L-Homoserine <=> CoA + O-Succinyl-L-homoserine (R01777, EC 2.3.1.46). Catalysed by homoserine O-acetyltransferase/O-succinyltransferase: Sph21_3382.
(5) O-Succinyl-L-homoserine => L-Cystathionine. Reaction R03260. No gene is listed for this step.
(6) From the product of step 3: L-Homoserine => O-Phospho-L-homoserine. Reaction R01771 (Sph21_1429), as in step 4 of module M00018.
(7) O-Phospho-L-homoserine => L-Cystathionine. Reaction R13363. No gene is listed for this step.
(8) L-Cystathionine => L-Homocysteine. L-Cystathionine + H2O <=> L-Homocysteine + Ammonia + Pyruvate (R01286, EC 4.4.1.13). Catalysed by cysteine-S-conjugate beta-lyase: Sph21_1916.
(9) L-Homocysteine => L-Methionine. 5-Methyltetrahydrofolate + L-Homocysteine <=> Tetrahydrofolate + L-Methionine (R00946, EC 2.1.1.13). Catalysed by 5-methyltetrahydrofolate--homocysteine methyltransferase: Sph21_0379. Alternatively: 5-Methyltetrahydropteroyltri-L-glutamate + L-Homocysteine <=> Tetrahydropteroyltri-L-glutamate + L-Methionine (R04405, EC 2.1.1.14). Catalysed by 5-methyltetrahydropteroyltriglutamate--homocysteine methyltransferase: Sph21_5265.

[Arginine biosynthesis, glutamate => acetylcitrulline => arginine (module M00845, partly present)]
(1) L-Glutamate => N-Acetyl-L-glutamate. Reaction R00259. No gene is listed for this step.
(2) N-Acetyl-L-glutamate => N-Acetyl-L-glutamate 5-phosphate. ATP + N-Acetyl-L-glutamate <=> ADP + N-Acetyl-L-glutamate 5-phosphate (R02649, EC 2.7.2.8). Catalysed by acetylglutamate kinase: Sph21_1039.
(3) N-Acetyl-L-glutamate 5-phosphate => N-Acetyl-L-glutamate 5-semialdehyde. N-Acetyl-L-glutamate 5-semialdehyde + Orthophosphate + NADP+ <=> N-Acetyl-L-glutamate 5-phosphate + NADPH + H+ (R03443, EC 1.2.1.38). Catalysed by N-acetyl-gamma-glutamyl-phosphate reductase: Sph21_1035.
(4) N-Acetyl-L-glutamate 5-semialdehyde => N-Acetylornithine. N-Acetylornithine + 2-Oxoglutarate <=> N-Acetyl-L-glutamate 5-semialdehyde + L-Glutamate (R02283, EC 2.6.1.11). Catalysed by acetylornithine/N-succinyldiaminopimelate aminotransferase: Sph21_1037.
(5) N-Acetylornithine + Carbamoyl phosphate => N-Acetyl-L-citrulline. Reaction R07245. No gene is listed for this step.
(6) N-Acetyl-L-citrulline => L-Citrulline. N-Acetyl-L-citrulline + H2O <=> Acetate + L-Citrulline (R09107, EC 3.5.1.16). Catalysed by acetylornithine deacetylase: Sph21_1041.
(7) L-Citrulline + L-Aspartate => N-(L-Arginino)succinate. ATP + L-Citrulline + L-Aspartate <=> AMP + Diphosphate + N-(L-Arginino)succinate (R01954, EC 6.3.4.5). Catalysed by argininosuccinate synthase: Sph21_1034.
(8) N-(L-Arginino)succinate => L-Arginine + Fumarate. N-(L-Arginino)succinate <=> Fumarate + L-Arginine (R01086, EC 4.3.2.1). Catalysed by argininosuccinate lyase: Sph21_1042.

[Shikimate pathway, phosphoenolpyruvate + erythrose-4P => chorismate (module M00022, partly present)]
(1) Phosphoenolpyruvate + D-Erythrose 4-phosphate => 2-Dehydro-3-deoxy-D-arabino-heptonate 7-phosphate. Reaction R01826. No gene is listed for this step.
(2) 2-Dehydro-3-deoxy-D-arabino-heptonate 7-phosphate => 3-Dehydroquinate. 2-Dehydro-3-deoxy-D-arabino-heptonate 7-phosphate <=> 3-Dehydroquinate + Orthophosphate (R03083, EC 4.2.3.4). Catalysed by 3-dehydroquinate synthase: Sph21_0448, Sph21_2276.
(3) 3-Dehydroquinate => 3-Dehydroshikimate. 3-Dehydroquinate <=> 3-Dehydroshikimate + H2O (R03084, EC 4.2.1.10). Catalysed by 3-dehydroquinate dehydratase II: Sph21_3159.
(4) 3-Dehydroshikimate => Shikimate. Reaction R02413. No gene is listed for this step.
(5) Shikimate => Shikimate 3-phosphate. ATP + Shikimate <=> ADP + Shikimate 3-phosphate (R02412, EC 2.7.1.71). Catalysed by shikimate kinase: Sph21_5255.
(6) Shikimate 3-phosphate => 5-O-(1-Carboxyvinyl)-3-phosphoshikimate. Phosphoenolpyruvate + Shikimate 3-phosphate <=> Orthophosphate + 5-O-(1-Carboxyvinyl)-3-phosphoshikimate (R03460, EC 2.5.1.19). Catalysed by 3-phosphoshikimate 1-carboxyvinyltransferase: Sph21_3220.
(7) 5-O-(1-Carboxyvinyl)-3-phosphoshikimate => Chorismate. 5-O-(1-Carboxyvinyl)-3-phosphoshikimate <=> Chorismate + Orthophosphate (R01714, EC 4.2.3.5). Catalysed by chorismate synthase: Sph21_3219.

[Phenylalanine biosynthesis, chorismate => phenylpyruvate => phenylalanine (module M00024, partly present)]
(1) Chorismate <=> Prephenate (R01715, EC 5.4.99.5). Catalysed by chorismate mutase: Sph21_3221.
(2) Prephenate => Phenylpyruvate. Prephenate <=> Phenylpyruvate + H2O + CO2 (R01373, EC 4.2.1.51). Catalysed by prephenate dehydratase: Sph21_3222.
(3) Phenylpyruvate => L-Phenylalanine. L-Phenylalanine + 2-Oxoglutarate <=> Phenylpyruvate + L-Glutamate (R00694, EC 2.6.1.1, 2.6.1.9). Catalysed by aspartate aminotransferase: Sph21_3216, Sph21_3987; histidinol-phosphate aminotransferase: Sph21_5144.

[Tyrosine biosynthesis, chorismate => HPP => tyrosine (module M00025, partly present)]
(1) Chorismate => Prephenate. Reaction R01715 (Sph21_3221), as in step 1 of module M00024.
(2) Prephenate => 3-(4-Hydroxyphenyl)pyruvate. Prephenate + NAD+ <=> 3-(4-Hydroxyphenyl)pyruvate + CO2 + NADH + H+ (R01728, EC 1.3.1.12). Catalysed by prephenate dehydrogenase: Sph21_1605.
(3) 3-(4-Hydroxyphenyl)pyruvate => L-Tyrosine. L-Tyrosine + 2-Oxoglutarate <=> 3-(4-Hydroxyphenyl)pyruvate + L-Glutamate (R00734, EC 2.6.1.1, 2.6.1.9). Catalysed by aspartate aminotransferase: Sph21_3216, Sph21_3987; histidinol-phosphate aminotransferase: Sph21_5144.

[Serine biosynthesis, glycerate-3P => serine (module M00020, partly present)]
(1) 3-Phospho-D-glycerate <=> 3-Phosphonooxypyruvate. 3-Phospho-D-glycerate + NAD+ <=> 3-Phosphonooxypyruvate + NADH + H+ (R01513, EC 1.1.1.95). Catalysed by D-3-phosphoglycerate dehydrogenase / 2-oxoglutarate reductase: Sph21_0005, Sph21_0434, Sph21_0741, Sph21_3091.
(2) 3-Phosphonooxypyruvate <=> O-Phospho-L-serine. O-Phospho-L-serine + 2-Oxoglutarate <=> 3-Phosphonooxypyruvate + L-Glutamate (R04173, EC 2.6.1.52). Catalysed by phosphoserine aminotransferase: Sph21_3090.
(3) O-Phospho-L-serine => L-Serine. Reaction R00582. No gene is listed for this step.

[Formaldehyde assimilation, ribulose monophosphate pathway (module M00345, partly present)]
(1) D-Ribulose 5-phosphate + Formaldehyde <=> D-arabino-Hex-3-ulose 6-phosphate. Reaction R05338. No gene is listed for this step.
(2) D-arabino-Hex-3-ulose 6-phosphate <=> D-Fructose 6-phosphate. Reaction R05339. No gene is listed for this step.
(3) D-Fructose 6-phosphate <=> D-Fructose 1,6-bisphosphate. ATP + D-Fructose 6-phosphate <=> ADP + D-Fructose 1,6-bisphosphate (R00756, EC 2.7.1.11). Catalysed by 6-phosphofructokinase 1: Sph21_1062, Sph21_3894.
(4) D-Fructose 1,6-bisphosphate <=> D-Glyceraldehyde 3-phosphate. D-Fructose 1,6-bisphosphate <=> Glycerone phosphate + D-Glyceraldehyde 3-phosphate (R01068, EC 4.1.2.13). Catalysed by fructose-bisphosphate aldolase, class II: Sph21_3994.

[Further reactions]
* L-Threonine => 2-Oxobutanoate. L-Threonine <=> 2-Oxobutanoate + Ammonia (R00996, EC 4.3.1.19). Catalysed by threonine dehydratase: Sph21_2278.
* L-Methionine => S-Adenosyl-L-methionine. Orthophosphate + Diphosphate + S-Adenosyl-L-methionine <=> ATP + L-Methionine + H2O (R00177, EC 2.5.1.6). Catalysed by S-adenosylmethionine synthetase: Sph21_1577.
* S-Adenosyl-L-homocysteine => S-Ribosyl-L-homocysteine. S-Adenosyl-L-homocysteine + H2O <=> S-Ribosyl-L-homocysteine + Adenine (R00194, EC 3.2.2.9). Catalysed by adenosylhomocysteine nucleosidase: Sph21_0870.
* N-Acetylornithine => L-Ornithine. N-Acetylornithine + H2O <=> Acetate + L-Ornithine (R00669, EC 3.5.1.16). Catalysed by acetylornithine deacetylase: Sph21_1041.
* L-Arginine => L-Ornithine + Urea. L-Arginine + H2O <=> L-Ornithine + Urea (R00551, EC 3.5.3.1). Catalysed by arginase: Sph21_2761.
* L-Arogenate => L-Phenylalanine. L-Arogenate <=> L-Phenylalanine + H2O + CO2 (R00691, EC 4.2.1.51). Catalysed by prephenate dehydratase: Sph21_3222.
* D-Ribose 5-phosphate => 5-Phospho-alpha-D-ribose 1-diphosphate. ATP + D-Ribose 5-phosphate <=> AMP + 5-Phospho-alpha-D-ribose 1-diphosphate (R01049, EC 2.7.6.1). Catalysed by ribose-phosphate pyrophosphokinase: Sph21_5156.
* 3-Methyl-2-oxobutanoic acid => alpha-Isopropylmalate. alpha-Isopropylmalate + CoA <=> Acetyl-CoA + 3-Methyl-2-oxobutanoic acid + H2O (R01213, EC 2.3.3.13). Catalysed by 2-isopropylmalate synthase: Sph21_2283.
* alpha-Isopropylmalate => (2R,3S)-3-Isopropylmalate. (2R,3S)-3-Isopropylmalate <=> alpha-Isopropylmalate (R10170, EC 4.2.1.33). Catalysed by 3-isopropylmalate/(R)-2-methylmalate dehydratase large subunit: Sph21_2282; 3-isopropylmalate/(R)-2-methylmalate dehydratase small subunit: Sph21_2281.
* (2R,3S)-3-Isopropylmalate => 4-Methyl-2-oxopentanoate. (2R,3S)-3-Isopropylmalate + NAD+ <=> 4-Methyl-2-oxopentanoate + CO2 + NADH + H+ (R10052, EC 1.1.1.85). Catalysed by 3-isopropylmalate dehydrogenase: Sph21_2279.
* L-Aspartate <=> Oxaloacetate. L-Aspartate + 2-Oxoglutarate <=> Oxaloacetate + L-Glutamate (R00355, EC 2.6.1.1). Catalysed by aspartate aminotransferase: Sph21_3216, Sph21_3987.
* L-Aspartate => L-Asparagine. ATP + L-Aspartate + L-Glutamine + H2O <=> AMP + Diphosphate + L-Asparagine + L-Glutamate (R00578, EC 6.3.5.4). Catalysed by asparagine synthase (glutamine-hydrolysing): Sph21_3307.
* L-Glutamate => L-Glutamine. ATP + L-Glutamate + Ammonia <=> ADP + Orthophosphate + L-Glutamine (R00253, EC 6.3.1.2). Catalysed by glutamine synthetase: Sph21_0666, Sph21_3985.
* L-Glutamine => L-Glutamate. 2 L-Glutamate + NADP+ <=> L-Glutamine + 2-Oxoglutarate + NADPH + H+ (R00114, EC 1.4.1.13). Catalysed by glutamate synthase (NADPH) large chain: Sph21_3183; glutamate synthase (NADPH) small chain: Sph21_3184.
* L-Threonine <=> Glycine. L-Threonine <=> Glycine + Acetaldehyde (R00751, EC 4.1.2.48). Catalysed by threonine aldolase: Sph21_1477.
* Glycine <=> L-Serine. 5,10-Methylenetetrahydrofolate + Glycine + H2O <=> Tetrahydrofolate + L-Serine (R00945, EC 2.1.2.1). Catalysed by glycine hydroxymethyltransferase: Sph21_1135.
* L-Serine => Pyruvate. L-Serine <=> Pyruvate + Ammonia (R00220, EC 4.3.1.17, 4.3.1.19). Catalysed by L-serine dehydratase: Sph21_0704; threonine dehydratase: Sph21_2278.
* (S)-1-Pyrroline-5-carboxylate => L-Proline. L-Proline + NAD+ <=> (S)-1-Pyrroline-5-carboxylate + NADH + H+ (R01248, EC 1.5.1.2). Catalysed by pyrroline-5-carboxylate reductase: Sph21_1040.
* O-Phospho-L-serine => L-Cysteine. O-Phospho-L-serine + Hydrogen sulfide <=> L-Cysteine + Orthophosphate (R07274, EC 2.5.1.47). Catalysed by cysteine synthase: Sph21_4638.
* L-Histidinol => L-Histidine. L-Histidinol + 2 NAD+ + H2O <=> L-Histidine + 2 NADH + 2 H+ (R01158, EC 1.1.1.23). Catalysed by histidinol dehydrogenase: Sph21_5143.
* L-Leucine <=> 4-Methyl-2-oxopentanoate. L-Leucine + 2-Oxoglutarate <=> 4-Methyl-2-oxopentanoate + L-Glutamate (R01090, EC 2.6.1.42). Catalysed by branched-chain amino acid aminotransferase: Sph21_0743, Sph21_3549.

[Modules complete in this genome]
* Lysine biosynthesis, DAP aminotransferase pathway, aspartate => lysine (M00527)
* Valine/isoleucine biosynthesis, pyruvate => valine / 2-oxobutanoate => isoleucine (M00019)
* Cysteine biosynthesis, serine => cysteine (M00021)
* Tryptophan biosynthesis, chorismate => tryptophan (M00023)
* Histidine biosynthesis, PRPP => histidine (M00026)
* Cysteine biosynthesis, homocysteine + serine => cysteine (M00338)
* Citrate cycle, first carbon oxidation, oxaloacetate => 2-oxoglutarate (M00010)
* Glycolysis, core module involving three-carbon compounds (M00002)
* PRPP biosynthesis, ribose-5P => PRPP (M00005)
* Pentose phosphate pathway, non-oxidative phase, fructose-6P => ribose-5P (M00007)
* Proline biosynthesis, glutamate => proline (M00015)
* Threonine biosynthesis, aspartate => homoserine => threonine (M00018)
* Isoleucine biosynthesis, pyruvate => 2-oxobutanoate (M00535)
* Isoleucine biosynthesis, threonine => 2-oxobutanoate => isoleucine (M00570)
* Leucine biosynthesis, 2-oxoisovalerate => 2-oxoisocaproate (M00432)
